One subsystem of AGORA2 Acinetobacter pittii TG6411, a genome-scale metabolic model of Acinetobacter pittii TG6411, version 2.01: 11 reactions and 25 genes.

1. Alanine Racemase, EC 5.1.1.1
   L-alanine <=> D-alanine  (cytosol)
   Genes: 1221309.3.179.peg or 1221309.3.1338.peg or 1221309.3.2285.peg

2. D-alanine--D-alanine ligase (EC 6.3.2.4)
   2 D-alanine + ATP => ADP + D-Alanyl-D-alanine + H+ + phosphate  (cytosol)

3. D-Amino acid dehydrogenase, EC 1.4.99.1
   D-alanine + FAD + H2O => FADH2 + Ammonium + Pyruvate  (cytosol)
   Genes: WP_002118025.1 or B801_RS0105045 or B801_RS0111695

4. ala-L[c]:3-oxopropanoate aminotransferase, EC 2.6.1.18
   2-methyl-3-oxopropanoate + L-alanine <=> (S)-3-aminoisobutyric acid + Pyruvate  (cytosol)
   Genes: B801_RS0106665

5. N-Acetyl-L-Aspartate Amidohydrolase, EC 3.5.1.15
   N-acetyl-L-aspartate(2-) + H2O => Acetate + L-aspartate  (cytosol)
   Genes: B801_RS0105220

6. Argininosuccinate Synthase, EC 6.3.4.5
   L-aspartate + ATP + L-citrulline => AMP + N(omega)-(L-Arginino)succinate + H+ + Diphosphate  (cytosol)
   Genes: 1221309.3.375_23.peg

7. Argininosuccinate Lyase, EC 4.3.2.1
   N(omega)-(L-Arginino)succinate <=> L-arginine + Fumarate  (cytosol)
   Genes: 1221309.3.1516_25.peg or 1221309.3.2996_26.peg

8. L Aspartate ammonia ligase ADP forming, irreversible
   L-aspartate + ATP + Ammonium => ADP + L-asparagine + H+ + phosphate  (cytosol)
   Genes: WP_017399667.1

9. L-Asparagine Amidohydrolase / Cyanoamino Acid Metabolism / Nitrogen Metabolism Ec:3.5.1.1 Ec:3.5.1.38
   L-asparagine + H2O => L-aspartate + Ammonium  (cytosol)
   Genes: 1221309.3.2568_15.peg or 1221309.3.652_15.peg

10. L-aspartase, EC 4.3.1.1
   L-aspartate => Fumarate + Ammonium  (cytosol)
   Genes: B801_RS0110210 or WP_049069070.1

11. Aspartate Transaminase, EC 2.6.1.1
   2-Oxoglutarate + L-aspartate <=> L-glutamate + Oxaloacetate  (cytosol)
   Genes: 1221309.3.1068.peg or 1221309.3.1179.peg or 1221309.3.1193.peg or 1221309.3.1790.peg or 1221309.3.2269.peg or 1221309.3.2924.peg or 1221309.3.296.peg or 1221309.3.3334.peg or 1221309.3.962.peg

Subsystem: Alanine and aspartate metabolism